108.0 (lanl/friendlyNets): Carotenoid biosynthesis
Organism: Spirosoma linguale
4 reactions and 2 genes.
The model file names no subsystems; reactions are grouped by the subsystem or pathway that their identifiers have in BiGG, VMH, KEGG or MetaCyc, so a group may be only a fragment of its pathway.

1. Geranylgeranyl-diphosphate:geranylgeranyl-diphosphate geranylgeranyltransferase (rxn01489_c0), EC 2.5.1.32, 2.5.1.99
   2 Geranylgeranyl diphosphate → PPi + H+ + Prephytoene diphosphate  (cytosol)
   Genes: ADB41921.1

2. prephytoene diphosphate:geranylgeranyl-diphosphate geranylgeranyltransferase (rxn02945_c0), EC 2.5.1.32
   Prephytoene diphosphate → 15-cis-Phytoene + PPi + H+  (cytosol)
   Genes: ADB41921.1

3. prephytoene diphosphate:geranylgeranyl-diphosphate geranylgeranyltransferase (rxn05031_c0), EC 2.5.1.32
   Prephytoene diphosphate → Phytoene + PPi + H+  (cytosol)
   Genes: ADB41921.1

4. carotenoid beta-end group lyase (decyclizing) (rxn03646_c0), EC 5.5.1.19
   Lycopene ⇌ gamma-Carotene  (cytosol)
   Genes: ADB36511.1